Metabolic pathways - Xylanimonas cellulosilytica (part 6 of 6)
KEGG pathway xce01100
Organism: Xylanimonas cellulosilytica (Prokaryotes > Bacteria > Actinomycetota > Xylanimonas)
The steps and any description are KEGG's general ones. This genome's genes are matched to them by orthology.

[Further reactions]
  Tyramine <=> 4-Hydroxyphenylacetaldehyde. Tyramine + H2O + Oxygen <=> 4-Hydroxyphenylacetaldehyde + Ammonia + Hydrogen peroxide (R02382, EC 1.4.3.21, 1.4.3.4). Catalysed by monoamine oxidase: Xcel_0068; primary-amine oxidase: Xcel_3066.
  L-2,4-Diaminobutanoate <=> 1,3-Diaminopropane. L-2,4-Diaminobutanoate <=> 1,3-Diaminopropane + CO2 (R07650, EC 4.1.1.86). Catalysed by L-2,4-diaminobutyrate decarboxylase: Xcel_1803.
  1,3-Diaminopropane <=> 3-Aminopropanal. 1,3-Diaminopropane + Oxygen + H2O <=> 3-Aminopropanal + Ammonia + Hydrogen peroxide (R03139, EC 1.4.3.21). Catalysed by primary-amine oxidase: Xcel_3066.
  (S)-4-Hydroxymandelonitrile <=> Dhurrin. Dhurrin + H2O <=> (S)-4-Hydroxymandelonitrile + beta-D-Glucose (R10035, EC 3.2.1.21). Catalysed by beta-glucosidase: Xcel_0928, Xcel_1195; beta-glucosidase: Xcel_2440, Xcel_2614.
  Reduced FMN <=> FMN. Reduced FMN + NADP+ <=> FMN + NADPH + H+ (R05706, EC 1.5.1.38). Catalysed by FMN reductase: Xcel_1772, Xcel_1978.
  Dopamine <=> 3,4-Dihydroxyphenylacetaldehyde. Dopamine + H2O + Oxygen <=> 3,4-Dihydroxyphenylacetaldehyde + Ammonia + Hydrogen peroxide (R04300, EC 1.4.3.21, 1.4.3.4). Catalysed by monoamine oxidase: Xcel_0068; primary-amine oxidase: Xcel_3066.
  Dopamine <=> 3-Methoxytyramine. S-Adenosyl-L-methionine + Dopamine <=> S-Adenosyl-L-homocysteine + 3-Methoxytyramine (R04301, EC 2.1.1.6). Catalysed by catechol O-methyltransferase: Xcel_1627.
  3-Methoxytyramine <=> 3-Methoxy-4-hydroxyphenylacetaldehyde. 3-Methoxytyramine + H2O + Oxygen <=> 3-Methoxy-4-hydroxyphenylacetaldehyde + Hydrogen peroxide + Ammonia (R04890, EC 1.4.3.4). Catalysed by monoamine oxidase: Xcel_0068.
  Homovanillate <=> 3,4-Dihydroxyphenylacetate. S-Adenosyl-L-methionine + 3,4-Dihydroxyphenylacetate <=> S-Adenosyl-L-homocysteine + Homovanillate (R03304, EC 2.1.1.6). Catalysed by catechol O-methyltransferase: Xcel_1627.
  5-Oxoproline <=> L-Glutamate. ATP + 5-Oxoproline + 2 H2O <=> ADP + Orthophosphate + L-Glutamate (R00251, EC 3.5.2.9). Catalysed by 5-oxoprolinase (ATP-hydrolysing) subunit A: Xcel_0083.
  Propanoate <=> Propanoyl-CoA. ATP + Propanoate + CoA <=> AMP + Diphosphate + Propanoyl-CoA (R00925, EC 6.2.1.1). Catalysed by acetyl-CoA synthetase: Xcel_0318.
  Propanoate <=> Propanoyl phosphate. ATP + Propanoate <=> ADP + Propanoyl phosphate (R01353, EC 2.7.2.1). Catalysed by acetate kinase: Xcel_0692.
  D-Tagatose 6-phosphate <=> D-Tagatose 1,6-bisphosphate. D-Tagatose 6-phosphate + ATP <=> D-Tagatose 1,6-bisphosphate + ADP (R03236, EC 2.7.1.11). Catalysed by ATP-dependent phosphofructokinase / diphosphate-dependent phosphofructokinase: Xcel_1514.
  myo-Inositol 4-phosphate <=> myo-Inositol. myo-Inositol 4-phosphate + H2O <=> myo-Inositol + Orthophosphate (R01186, EC 3.1.3.25). Catalysed by myo-inositol-1(or 4)-monophosphatase: Xcel_1925.
  Glycerone <=> Glycerone phosphate. Phosphoenolpyruvate + Glycerone <=> Pyruvate + Glycerone phosphate (R01012, EC 2.7.1.121). Catalysed by phosphoenolpyruvate---glycerone phosphotransferase subunit DhaK: Xcel_0081, Xcel_1154; phosphoenolpyruvate---glycerone phosphotransferase subunit DhaL: Xcel_0080, Xcel_1155; phosphoenolpyruvate---glycerone phosphotransferase subunit DhaM: Xcel_1156.
  N-Methylputrescine <=> 1-Methylpyrrolinium. N-Methylputrescine + Oxygen + H+ <=> 1-Methylpyrrolinium + Hydrogen peroxide + Ammonia (R04027, EC 1.4.3.21). Catalysed by primary-amine oxidase: Xcel_3066.
  L-Noradrenaline <=> 3,4-Dihydroxymandelaldehyde. L-Noradrenaline + H2O + Oxygen <=> 3,4-Dihydroxymandelaldehyde + Ammonia + Hydrogen peroxide (R02532, EC 1.4.3.4). Catalysed by monoamine oxidase: Xcel_0068.
  3,4-Dihydroxymandelaldehyde <=> L-Adrenaline. L-Adrenaline + H2O + Oxygen <=> 3,4-Dihydroxymandelaldehyde + Methylamine + Hydrogen peroxide (R02919, EC 1.4.3.4). Catalysed by monoamine oxidase: Xcel_0068.
  L-Adrenaline <=> L-Metanephrine. S-Adenosyl-L-methionine + L-Adrenaline <=> S-Adenosyl-L-homocysteine + L-Metanephrine (R02920, EC 2.1.1.6). Catalysed by catechol O-methyltransferase: Xcel_1627.
  L-Metanephrine <=> 3-Methoxy-4-hydroxyphenylglycolaldehyde. L-Metanephrine + H2O + Oxygen <=> 3-Methoxy-4-hydroxyphenylglycolaldehyde + Hydrogen peroxide + Methylamine (R04894, EC 1.4.3.4). Catalysed by monoamine oxidase: Xcel_0068.
  3,4-Dihydroxymandelaldehyde <=> 3,4-Dihydroxyphenylethyleneglycol. 3,4-Dihydroxyphenylethyleneglycol + NAD+ <=> 3,4-Dihydroxymandelaldehyde + NADH + H+ (R04880, EC 1.1.1.1). Catalysed by acetaldehyde dehydrogenase / alcohol dehydrogenase: Xcel_2405.
  3,4-Dihydroxyphenylethyleneglycol <=> 3-Methoxy-4-hydroxyphenylethyleneglycol. S-Adenosyl-L-methionine + 3,4-Dihydroxyphenylethyleneglycol <=> S-Adenosyl-L-homocysteine + 3-Methoxy-4-hydroxyphenylethyleneglycol (R04881, EC 2.1.1.6). Catalysed by catechol O-methyltransferase: Xcel_1627.
  3,4-Dihydroxymandelate <=> 3-Methoxy-4-hydroxymandelate. S-Adenosyl-L-methionine + 3,4-Dihydroxymandelate <=> S-Adenosyl-L-homocysteine + 3-Methoxy-4-hydroxymandelate (R04887, EC 2.1.1.6). Catalysed by catechol O-methyltransferase: Xcel_1627.
  L-Noradrenaline <=> L-Normetanephrine. S-Adenosyl-L-methionine + L-Noradrenaline <=> S-Adenosyl-L-homocysteine + L-Normetanephrine (R02534, EC 2.1.1.6). Catalysed by catechol O-methyltransferase: Xcel_1627.
  L-Normetanephrine <=> 3-Methoxy-4-hydroxyphenylglycolaldehyde. L-Normetanephrine + H2O + Oxygen <=> 3-Methoxy-4-hydroxyphenylglycolaldehyde + Ammonia + Hydrogen peroxide (R04893, EC 1.4.3.4). Catalysed by monoamine oxidase: Xcel_0068.
  L-Glutamate 5-semialdehyde <=> L-Glutamate. L-Glutamate 5-semialdehyde + NAD+ + H2O <=> L-Glutamate + NADH + H+ (R00245, EC 1.2.1.88). Catalysed by RHH-type transcriptional regulator, proline utilization regulon repressor / proline dehydrogenase / delta 1-pyrroline-5-carboxylate dehydrogenase: Xcel_2617.
  D-Galactose <=> D-Tagatose (R13545, EC 5.3.1.4). Catalysed by L-arabinose isomerase: Xcel_0403.
  UDP-L-arabinose <=> UDP-L-arabinofuranose (R09009, EC 5.4.99.9). Catalysed by UDP-galactopyranose mutase: Xcel_2575.
  Arabinan <=> L-Arabinose. Arabinan + H2O <=> Arabinan + L-Arabinose (R01762, EC 3.2.1.55). Catalysed by alpha-L-arabinofuranosidase: Xcel_0412, Xcel_2782.
  Lactose <=> alpha-D-Glucose + D-Galactose. Lactose + H2O <=> alpha-D-Glucose + D-Galactose (R01678, EC 3.2.1.23). Catalysed by beta-galactosidase: Xcel_0920.
  Raffinose <=> Sucrose. Raffinose + H2O <=> D-Galactose + Sucrose (R01103, EC 3.2.1.22). Catalysed by alpha-galactosidase: Xcel_0260, Xcel_2118, Xcel_2915.
  Melibiose <=> D-Glucose. Melibiose + H2O <=> D-Galactose + D-Glucose (R01101, EC 3.2.1.22). Catalysed by alpha-galactosidase: Xcel_0260, Xcel_2118, Xcel_2915.
  D-Gal alpha 1->6D-Gal alpha 1->6D-Glucose <=> D-Galactose. D-Gal alpha 1->6D-Gal alpha 1->6D-Glucose + H2O <=> D-Galactose + Melibiose (R05549, EC 3.2.1.22). Catalysed by alpha-galactosidase: Xcel_0260, Xcel_2118, Xcel_2915.
  Raffinose <=> Stachyose. Stachyose + H2O <=> Raffinose + D-Galactose (R03634, EC 3.2.1.22). Catalysed by alpha-galactosidase: Xcel_0260, Xcel_2118, Xcel_2915.
  sn-Glycerol 3-phosphate <=> Glycerol. sn-Glycerol 3-phosphate + H2O <=> Glycerol + Orthophosphate (R00841, EC 3.1.3.21). Catalysed by glycerol-1-phosphatase: Xcel_1338.
  sn-Glycerol 3-phosphate <=> Glycerone phosphate. sn-Glycerol 3-phosphate + NAD+ <=> Glycerone phosphate + NADH + H+ (R00842, EC 1.1.1.94). Catalysed by glycerol-3-phosphate dehydrogenase (NAD(P)+): Xcel_2292.
  sn-Glycerol 3-phosphate <=> Glycerone phosphate. sn-Glycerol 3-phosphate + NADP+ <=> Glycerone phosphate + NADPH + H+ (R00844, EC 1.1.1.94). Catalysed by glycerol-3-phosphate dehydrogenase (NAD(P)+): Xcel_2292.
  sn-Glycerol 3-phosphate <=> Glycerol. ATP + Glycerol <=> ADP + sn-Glycerol 3-phosphate (R00847, EC 2.7.1.30). Catalysed by glycerol kinase: Xcel_0389.
  sn-Glycerol 3-phosphate <=> Glycerone phosphate. sn-Glycerol 3-phosphate + FAD <=> Glycerone phosphate + FADH2 (R00848, EC 1.1.5.3). Catalysed by glycerol-3-phosphate dehydrogenase: Xcel_0391.
  1,2-Diacyl-sn-glycerol <=> Phosphatidate. ATP + 1,2-Diacyl-sn-glycerol <=> ADP + Phosphatidate (R02240, EC 2.7.1.107). Catalysed by diacylglycerol kinase (ATP): Xcel_1778.
  N-Acetyl-D-glucosamine 6-phosphate <=> D-Glucosamine 6-phosphate. N-Acetyl-D-glucosamine 6-phosphate + H2O <=> D-Glucosamine 6-phosphate + Acetate (R02059, EC 3.5.1.25). Catalysed by N-acetylglucosamine-6-phosphate deacetylase: Xcel_2442.
  N-Acetyl-D-glucosamine 6-phosphate <=> N-Acetyl-D-mannosamine 6-phosphate (R02087, EC 5.1.3.9). Catalysed by N-acylglucosamine-6-phosphate 2-epimerase: Xcel_2123.
  Lactosylceramide <=> Globotriaosylceramide. H2O + Globotriaosylceramide <=> D-Galactose + Lactosylceramide (R05961, EC 3.2.1.22). Catalysed by alpha-galactosidase: Xcel_0260, Xcel_2118, Xcel_2915.
  Globotriaosylceramide <=> Globoside. H2O + Globoside <=> N-Acetyl-D-galactosamine + Globotriaosylceramide (R05963, EC 3.2.1.52). Catalysed by hexosaminidase: Xcel_2737.
  GM3 <=> GM2. GM2 + H2O <=> GM3 + N-Acetyl-D-galactosamine (R06004, EC 3.2.1.52). Catalysed by hexosaminidase: Xcel_2737.
  5-Dehydro-4-deoxy-D-glucuronate <=> (4S)-4,6-Dihydroxy-2,5-dioxohexanoate (R04383, EC 5.3.1.17). Catalysed by 4-deoxy-L-threo-5-hexosulose-uronate ketol-isomerase: Xcel_2539.
  CDP-diacylglycerol <=> Phosphatidylglycerophosphate. CDP-diacylglycerol + sn-Glycerol 3-phosphate <=> CMP + Phosphatidylglycerophosphate (R01801, EC 2.7.8.5). Catalysed by CDP-diacylglycerol---glycerol-3-phosphate 3-phosphatidyltransferase: Xcel_1236.
  CDP-diacylglycerol + Phosphatidylglycerol <=> Cardiolipin. Phosphatidylglycerol + CDP-diacylglycerol <=> Cardiolipin + CMP (R02030, EC 2.7.8.41). Catalysed by cardiolipin synthase (CMP-forming): Xcel_1734.
  Cardiolipin <=> Phosphatidylglycerol. 2 Phosphatidylglycerol <=> Cardiolipin + Glycerol (R07390, EC 2.7.8.-). Catalysed by cardiolipin synthase A/B: Xcel_1743.
  D-Glucose 6-phosphate <=> D-Glucose. ATP + D-Glucose <=> ADP + D-Glucose 6-phosphate (R00299, EC 2.7.1.2). Catalysed by glucokinase: Xcel_1048, Xcel_2002, Xcel_2121.
  D-Glucose 6-phosphate <=> D-Fructose 6-phosphate (R00771, EC 5.3.1.9). Catalysed by glucose-6-phosphate isomerase: Xcel_0183.
  D-Glucose 6-phosphate <=> 1D-myo-Inositol 3-phosphate (R07324, EC 5.5.1.4). Catalysed by myo-inositol-1-phosphate synthase: Xcel_3359.
  Lactosylceramide <=> Glucosylceramide. Lactosylceramide + H2O <=> Glucosylceramide + D-Galactose (R03355, EC 3.2.1.23). Catalysed by beta-galactosidase: Xcel_0920.
  Lactosylceramide sulfate <=> Gangliotriaosylceramide-II3 sulfate. Gangliotriaosylceramide-II3 sulfate + H2O <=> Lactosylceramide sulfate + N-Acetyl-D-galactosamine (R12963, EC 3.2.1.52). Catalysed by hexosaminidase: Xcel_2737.
  Cys-Gly <=> Glycine + L-Cysteine. Cys-Gly + H2O <=> L-Cysteine + Glycine (R00899, EC 3.4.11.1, 3.4.11.2). Catalysed by leucyl aminopeptidase: Xcel_2029; aminopeptidase N: Xcel_1102.
  R-S-Cysteinylglycine <=> S-Substituted L-cysteine. R-S-Cysteinylglycine + H2O <=> S-Substituted L-cysteine + Glycine (R04951, EC 3.4.11.1, 3.4.11.2). Catalysed by leucyl aminopeptidase: Xcel_2029; aminopeptidase N: Xcel_1102.
  Glutathione disulfide <=> Glutathione. Hydrogen peroxide + 2 Glutathione <=> Glutathione disulfide + 2 H2O (R00274, EC 1.11.1.9). Catalysed by glutathione peroxidase: Xcel_0671.
  L-Fucose <=> L-Fucono-1,5-lactone. L-Fucose + NAD+ <=> L-Fucono-1,5-lactone + NADH + H+ (R08926, EC 1.1.1.122). Catalysed by D-threo-aldose 1-dehydrogenase: Xcel_2224.
  4-Hydroxy-2-oxoglutarate <=> Glyoxylate. 4-Hydroxy-2-oxoglutarate <=> Pyruvate + Glyoxylate (R00470, EC 4.1.3.42). Catalysed by 2-dehydro-3-deoxyphosphogluconate aldolase / (4S)-4-hydroxy-2-oxoglutarate aldolase: Xcel_0907.
  L-Asparagine <=> L-Aspartate. ATP + L-Aspartate + L-Glutamine + H2O <=> AMP + Diphosphate + L-Asparagine + L-Glutamate (R00578, EC 6.3.5.4). Catalysed by asparagine synthase (glutamine-hydrolysing): Xcel_0090.
  ITP <=> IMP. ITP + H2O <=> IMP + Diphosphate (R00720, EC 3.6.1.66). Catalysed by XTP/dITP diphosphohydrolase: Xcel_1061.
  ITP <=> IDP. ATP + IDP <=> ADP + ITP (R00722, EC 2.7.4.6). Catalysed by nucleoside-diphosphate kinase: Xcel_1158.
  Ethanol <=> Acetaldehyde. Ethanol + NAD+ <=> Acetaldehyde + NADH + H+ (R00754, EC 1.1.1.1). Catalysed by acetaldehyde dehydrogenase / alcohol dehydrogenase: Xcel_2405.
  Dolichyl phosphate D-mannose <=> GDP-mannose + Dolichyl phosphate. GDP-mannose + Dolichyl phosphate <=> GDP + Dolichyl phosphate D-mannose (R01009, EC 2.4.1.83). Catalysed by dolichol-phosphate mannosyltransferase: Xcel_2707.
  Butanal <=> Butanoyl-CoA. Butanal + CoA + NAD+ <=> Butanoyl-CoA + NADH + H+ (R01172, EC 1.2.1.10). Catalysed by acetaldehyde dehydrogenase / alcohol dehydrogenase: Xcel_2405.
  O-Acetyl-L-homoserine <=> L-Homocysteine. O-Acetyl-L-homoserine + Hydrogen sulfide <=> L-Homocysteine + Acetate (R01287, EC 2.5.1.49). Catalysed by O-acetylhomoserine (thiol)-lyase: Xcel_3001.
  1,4-beta-D-Xylan <=> D-Xylose. D-Xylose + 1,4-beta-D-Xylan <=> 1,4-beta-D-Xylan + H2O (R01433, EC 3.2.1.37). Catalysed by xylan 1,4-beta-xylosidase: Xcel_0114, Xcel_0370, Xcel_2663.
  D-Xylose <=> D-Xylulose (R01432, EC 5.3.1.5). Catalysed by xylose isomerase: Xcel_2827.
  Deoxycytidine <=> dCMP. dCMP + H2O <=> Deoxycytidine + Orthophosphate (R01664, EC 3.1.3.5). Catalysed by 5'-nucleotidase: Xcel_3091; 5'-nucleotidase: Xcel_3145; 5'/3'-nucleotidase: Xcel_2766.
  (R)-S-Lactoylglutathione <=> (R)-Lactate. (R)-S-Lactoylglutathione + H2O <=> Glutathione + (R)-Lactate (R01736, EC 3.1.2.6). Catalysed by hydroxyacylglutathione hydrolase: Xcel_1679.
  O-Acetyl-L-homoserine <=> L-Homoserine. Acetyl-CoA + L-Homoserine <=> CoA + O-Acetyl-L-homoserine (R01776, EC 2.3.1.31). Catalysed by homoserine O-acetyltransferase/O-succinyltransferase: Xcel_3002.
  O-Acetyl-L-homoserine <=> L-Homocysteine. O-Acetyl-L-homoserine + Thiosulfate + Thioredoxin + H+ <=> L-Homocysteine + Sulfite + Thioredoxin disulfide + Acetate (R02026). Catalysed by cystathionine gamma-synthase: Xcel_2290, Xcel_2638; O-acetylhomoserine (thiol)-lyase: Xcel_3001.
  N-Methylhistamine <=> Methylimidazole acetaldehyde. N-Methylhistamine + H2O + Oxygen <=> Methylimidazole acetaldehyde + Ammonia + Hydrogen peroxide (R04674, EC 1.4.3.4). Catalysed by monoamine oxidase: Xcel_0068.
  Nicotinamide-beta-riboside <=> Nicotinamide. Nicotinamide-beta-riboside + Orthophosphate <=> Nicotinamide + alpha-D-Ribose 1-phosphate (R02294, EC 2.4.2.1). Catalysed by purine-nucleoside phosphorylase: Xcel_1006.
  Nicotinamide-beta-riboside <=> Nicotinamide D-ribonucleotide. Nicotinamide D-ribonucleotide + H2O <=> Nicotinamide-beta-riboside + Orthophosphate (R02323, EC 3.1.3.5). Catalysed by 5'-nucleotidase: Xcel_3091; 5'-nucleotidase: Xcel_3145; 5'/3'-nucleotidase: Xcel_2766.
  Nicotinamide D-ribonucleotide <=> NAD+. NAD+ + H2O <=> AMP + Nicotinamide D-ribonucleotide (R00103, EC 3.6.1.22). Catalysed by NAD+ diphosphatase: Xcel_0784.
  Nicotinamide D-ribonucleotide <=> NAD+. ATP + Nicotinamide D-ribonucleotide <=> Diphosphate + NAD+ (R00137, EC 2.7.7.18). Catalysed by nicotinate-nucleotide adenylyltransferase: Xcel_2252.
  Nicotinamide D-ribonucleotide <=> Nicotinate D-ribonucleotide. Nicotinamide D-ribonucleotide + H2O <=> Nicotinate D-ribonucleotide + Ammonia (R02322, EC 3.5.1.42). Catalysed by nicotinamide-nucleotide amidase: Xcel_1237.
  L-Rhamnose <=> L-Rhamnulose (R02437, EC 5.3.1.14). Catalysed by L-rhamnose isomerase / sugar isomerase: Xcel_0886.
  L-Rhamnulose <=> L-Rhamnulose 1-phosphate. ATP + L-Rhamnulose <=> ADP + L-Rhamnulose 1-phosphate (R03014, EC 2.7.1.5). Catalysed by rhamnulokinase: Xcel_2655.
  Deoxycytidine <=> Deoxyuridine. Deoxycytidine + H2O <=> Deoxyuridine + Ammonia (R02485, EC 3.5.4.5). Catalysed by cytidine deaminase: Xcel_0998.
  Deoxyuridine <=> dUMP. ATP + Deoxyuridine <=> ADP + dUMP (R02099, EC 2.7.1.21). Catalysed by thymidine kinase: Xcel_1929, Xcel_2265.
  Deoxyuridine <=> dUMP. dUMP + H2O <=> Deoxyuridine + Orthophosphate (R02102, EC 3.1.3.5). Catalysed by 5'-nucleotidase: Xcel_3091; 5'-nucleotidase: Xcel_3145; 5'/3'-nucleotidase: Xcel_2766.
  Deoxyuridine <=> Uracil. Deoxyuridine + Orthophosphate <=> Uracil + 2-Deoxy-D-ribose 1-phosphate (R02484, EC 2.4.2.4, 2.4.2.1). Catalysed by thymidine phosphorylase: Xcel_0999; purine-nucleoside phosphorylase: Xcel_1006.
  beta-D-Fructose 6-phosphate <=> alpha-D-Glucose 6-phosphate. alpha-D-Glucose 6-phosphate <=> beta-D-Fructose 6-phosphate (R02740, EC 5.3.1.9). Catalysed by glucose-6-phosphate isomerase: Xcel_0183.
  2-Deoxy-D-ribose 5-phosphate <=> D-Glyceraldehyde 3-phosphate. 2-Deoxy-D-ribose 5-phosphate <=> D-Glyceraldehyde 3-phosphate + Acetaldehyde (R01066, EC 4.1.2.4). Catalysed by deoxyribose-phosphate aldolase: Xcel_1003.
  3-Oxoacyl-[acyl-carrier protein] <=> (3R)-3-Hydroxyacyl-[acyl-carrier protein]. (3R)-3-Hydroxyacyl-[acyl-carrier protein] + NADP+ <=> 3-Oxoacyl-[acyl-carrier protein] + NADPH + H+ (R02767, EC 1.1.1.100). Catalysed by 3-oxoacyl-[acyl-carrier protein] reductase: Xcel_3114.
  UDP-N-acetylmuramoyl-L-alanine <=> UDP-N-acetylmuramoyl-L-alanyl-D-glutamate. ATP + UDP-N-acetylmuramoyl-L-alanine + D-Glutamate <=> ADP + Orthophosphate + UDP-N-acetylmuramoyl-L-alanyl-D-glutamate (R02783, EC 6.3.2.9). Catalysed by UDP-N-acetylmuramoylalanine--D-glutamate ligase: Xcel_1282.
  UDP-N-acetylmuramoyl-L-alanyl-gamma-D-glutamyl-L-lysine <=> UDPMurNAc(oyl-L-Ala-D-gamma-Glu-L-Lys-D-Ala-D-Ala). ATP + UDP-N-acetylmuramoyl-L-alanyl-gamma-D-glutamyl-L-lysine + D-Alanyl-D-alanine <=> ADP + Orthophosphate + UDPMurNAc(oyl-L-Ala-D-gamma-Glu-L-Lys-D-Ala-D-Ala) (R04573, EC 6.3.2.10). Catalysed by UDP-N-acetylmuramoyl-tripeptide--D-alanyl-D-alanine ligase: Xcel_1280.
  UDPMurNAc(oyl-L-Ala-D-gamma-Glu-L-Lys-D-Ala-D-Ala) <=> MurAc(oyl-L-Ala-D-gamma-Glu-L-Lys-D-Ala-D-Ala)-diphospho-undecaprenol. UDPMurNAc(oyl-L-Ala-D-gamma-Glu-L-Lys-D-Ala-D-Ala) + di-trans,poly-cis-Undecaprenyl phosphate <=> UMP + MurAc(oyl-L-Ala-D-gamma-Glu-L-Lys-D-Ala-D-Ala)-diphospho-undecaprenol (R05629, EC 2.7.8.13). Catalysed by phospho-N-acetylmuramoyl-pentapeptide-transferase: Xcel_1281.
  MurAc(oyl-L-Ala-D-gamma-Glu-L-Lys-D-Ala-D-Ala)-diphospho-undecaprenol <=> Undecaprenyl-diphospho-N-acetylmuramoyl-(N-acetylglucosamine)-L-alanyl-gamma-D-glutamyl-L-lysyl-D-alanyl-D-alanine. MurAc(oyl-L-Ala-D-gamma-Glu-L-Lys-D-Ala-D-Ala)-diphospho-undecaprenol + UDP-N-acetyl-alpha-D-glucosamine <=> Undecaprenyl-diphospho-N-acetylmuramoyl-(N-acetylglucosamine)-L-alanyl-gamma-D-glutamyl-L-lysyl-D-alanyl-D-alanine + UDP (R05662, EC 2.4.1.227). Catalysed by UDP-N-acetylglucosamine--N-acetylmuramyl-(pentapeptide) pyrophosphoryl-undecaprenol N-acetylglucosamine transferase: Xcel_1284.
  XTP <=> Xanthosine 5'-phosphate. XTP + H2O <=> Xanthosine 5'-phosphate + Diphosphate (R02720, EC 3.6.1.66). Catalysed by XTP/dITP diphosphohydrolase: Xcel_1061.
  5-Hydroxyindoleacetaldehyde <=> Serotonin. Serotonin + H2O + Oxygen <=> 5-Hydroxyindoleacetaldehyde + Ammonia + Hydrogen peroxide (R02908, EC 1.4.3.4). Catalysed by monoamine oxidase: Xcel_0068.
  Pantetheine <=> Pantetheine 4'-phosphate. ATP + Pantetheine <=> ADP + Pantetheine 4'-phosphate (R02971, EC 2.7.1.33). Catalysed by type I pantothenate kinase: Xcel_0666.
  3-Mercaptolactate <=> Mercaptopyruvate. 3-Mercaptolactate + NAD+ <=> Mercaptopyruvate + NADH + H+ (R03104, EC 1.1.1.27). Catalysed by L-lactate dehydrogenase: Xcel_1257.
  UDP-N-acetylmuramoyl-L-alanine <=> UDP-N-acetylmuramate. ATP + UDP-N-acetylmuramate + L-Alanine <=> ADP + Orthophosphate + UDP-N-acetylmuramoyl-L-alanine (R03193, EC 6.3.2.8). Catalysed by UDP-N-acetylmuramate--alanine ligase: Xcel_1285.
  O-Acetyl-L-homoserine <=> L-Cystathionine. O-Acetyl-L-homoserine + L-Cysteine <=> L-Cystathionine + Acetate (R03217, EC 2.5.1.48). Catalysed by cystathionine gamma-synthase: Xcel_2290, Xcel_2638.
  3'-AMP <=> Adenosine. 3'-AMP + H2O <=> Adenosine + Orthophosphate (R01562, EC 3.1.3.6). Catalysed by 5'/3'-nucleotidase: Xcel_2766.
  3'-UMP <=> Uridine. 3'-UMP + H2O <=> Uridine + Orthophosphate (R01877, EC 3.1.3.6). Catalysed by 5'/3'-nucleotidase: Xcel_2766.
  Carbamate <=> Carbamoyl phosphate. ATP + Carbamate <=> ADP + Carbamoyl phosphate (R01395, EC 6.3.5.5). Catalysed by carbamoyl-phosphate synthase large subunit: Xcel_1712; carbamoyl-phosphate synthase small subunit: Xcel_1711.
  D-Allose 6-phosphate <=> D-Allulose 6-phosphate (R09030, EC 5.3.1.6). Catalysed by ribose 5-phosphate isomerase B: Xcel_1105.
  L-Selenocysteine <=> L-Alanine + Hydrogen selenide. L-Selenocysteine + Reduced acceptor <=> Hydrogen selenide + L-Alanine + Acceptor (R03599, EC 4.4.1.16). Catalysed by cysteine desulfurase / selenocysteine lyase: Xcel_1361.
  Aminoacetone <=> Methylglyoxal. Aminoacetone + H2O + Oxygen <=> Methylglyoxal + Ammonia + Hydrogen peroxide (R02529, EC 1.4.3.21, 1.4.3.4). Catalysed by monoamine oxidase: Xcel_0068; primary-amine oxidase: Xcel_3066.
  Phylloquinone <=> Phylloquinol. Phylloquinone + NADH + H+ <=> Phylloquinol + NAD+ (R03816, EC 1.6.5.2). Catalysed by NAD(P)H dehydrogenase (quinone): Xcel_0033.
  Glutaminyl-tRNA <=> L-Glutamyl-tRNA(Gln). Glutaminyl-tRNA + L-Glutamate + Orthophosphate + ADP <=> L-Glutamyl-tRNA(Gln) + L-Glutamine + ATP + H2O (R03905, EC 6.3.5.7). Catalysed by aspartyl-tRNA(Asn)/glutamyl-tRNA(Gln) amidotransferase subunit A: Xcel_2394; aspartyl-tRNA(Asn)/glutamyl-tRNA(Gln) amidotransferase subunit B: Xcel_2393; aspartyl-tRNA(Asn)/glutamyl-tRNA(Gln) amidotransferase subunit C: Xcel_2395.
  3'-CMP <=> Cytidine. 3'-CMP + H2O <=> Cytidine + Orthophosphate (R02370, EC 3.1.3.6). Catalysed by 5'/3'-nucleotidase: Xcel_2766.
  Globoside <=> alpha-D-Galactosyl-(1->4)-beta-D-galactosyl-(1->4)-beta-D-glucosyl-(1<->1)-ceramide. alpha-D-Galactosyl-(1->4)-beta-D-galactosyl-(1->4)-beta-D-glucosyl-(1<->1)-ceramide + N-Acetyl-D-galactosamine <=> Globoside + H2O (R04184, EC 3.2.1.52). Catalysed by hexosaminidase: Xcel_2737.
  alpha-D-Galactosyl-(1->4)-beta-D-galactosyl-(1->4)-beta-D-glucosyl-(1<->1)-ceramide <=> Lactosylceramide. alpha-D-Galactosyl-(1->4)-beta-D-galactosyl-(1->4)-beta-D-glucosyl-(1<->1)-ceramide + H2O <=> D-Galactose + Lactosylceramide (R03618, EC 3.2.1.22). Catalysed by alpha-galactosidase: Xcel_0260, Xcel_2118, Xcel_2915.
  2-Methylbut-2-enoyl-CoA <=> (S)-2-Methylbutanoyl-CoA. (S)-2-Methylbutanoyl-CoA + Acceptor <=> 2-Methylbut-2-enoyl-CoA + Reduced acceptor (R03172, EC 1.3.8.5, 1.3.8.7). Catalysed by acyl-CoA dehydrogenase: Xcel_1042; short-chain 2-methylacyl-CoA dehydrogenase: Xcel_2102.
  N-Acetyl-D-galactosaminyl-(N-acetylneuraminyl)-D-galactosyl-D-glucosylceramide <=> GM3. N-Acetyl-D-galactosaminyl-(N-acetylneuraminyl)-D-galactosyl-D-glucosylceramide + H2O <=> GM3 + N-Acetyl-D-galactosamine (R04586, EC 3.2.1.52). Catalysed by hexosaminidase: Xcel_2737.
  Phenylpropanoate <=> cis-3-(Carboxy-ethyl)-3,5-cyclo-hexadiene-1,2-diol. Phenylpropanoate + Oxygen + NADH + H+ <=> cis-3-(Carboxy-ethyl)-3,5-cyclo-hexadiene-1,2-diol + NAD+ (R06782, EC 1.14.12.19). Catalysed by 3-phenylpropionate/trans-cinnamate dioxygenase ferredoxin reductase component: Xcel_0739, Xcel_3061; 3-phenylpropionate/trans-cinnamate dioxygenase ferredoxin component: Xcel_1359.
  5-Hydroxykynurenamine <=> 4,6-Dihydroxyquinoline. 5-Hydroxykynurenamine + H2O + Oxygen <=> 4,6-Dihydroxyquinoline + Ammonia + Hydrogen peroxide + H2O (R04908, EC 1.4.3.4). Catalysed by monoamine oxidase: Xcel_0068.
  L-Selenocysteine <=> L-Selenocystathionine. O-Phosphorylhomoserine + L-Selenocysteine <=> L-Selenocystathionine + Orthophosphate (R04944, EC 2.5.1.48). Catalysed by cystathionine gamma-synthase: Xcel_2290, Xcel_2638.
  L-Selenocystathionine <=> Selenohomocysteine. L-Selenocystathionine + H2O <=> Selenohomocysteine + Ammonia + Pyruvate (R04941, EC 4.4.1.13). Catalysed by cysteine-S-conjugate beta-lyase: Xcel_0696.
  Selenohomocysteine <=> L-Selenomethionine. Selenohomocysteine + 5-Methyltetrahydropteroyltri-L-glutamate <=> L-Selenomethionine + Tetrahydropteroyltri-L-glutamate (R09365, EC 2.1.1.13, 2.1.1.14). Catalysed by 5-methyltetrahydrofolate--homocysteine methyltransferase: Xcel_1940; 5-methyltetrahydropteroyltriglutamate--homocysteine methyltransferase: Xcel_1840.
  L-Selenomethionine <=> Selenomethionyl-tRNA(Met). ATP + L-Selenomethionine + tRNA(Met) <=> AMP + Diphosphate + Selenomethionyl-tRNA(Met) (R04773, EC 6.1.1.10). Catalysed by methionyl-tRNA synthetase: Xcel_2731.
  L-Selenocysteine <=> L-Selenocystathionine. O-Succinyl-L-homoserine + L-Selenocysteine <=> L-Selenocystathionine + Succinate (R04946, EC 2.5.1.48). Catalysed by cystathionine gamma-synthase: Xcel_2290, Xcel_2638.
  GA2 <=> Lactosylceramide. GA2 + H2O <=> Lactosylceramide + N-Acetyl-D-galactosamine (R03492, EC 3.2.1.52). Catalysed by hexosaminidase: Xcel_2737.
  Guanosine 3'-phosphate <=> Guanosine. Guanosine 3'-phosphate + H2O <=> Guanosine + Orthophosphate (R02148, EC 3.1.3.6). Catalysed by 5'/3'-nucleotidase: Xcel_2766.
  trans-3-Chloroallyl aldehyde <=> trans-3-Chloro-2-propene-1-ol. trans-3-Chloro-2-propene-1-ol + NAD+ <=> trans-3-Chloroallyl aldehyde + NADH + H+ (R05233, EC 1.1.1.1). Catalysed by acetaldehyde dehydrogenase / alcohol dehydrogenase: Xcel_2405.
  cis-3-Chloroallyl aldehyde <=> cis-3-Chloro-2-propene-1-ol. cis-3-Chloro-2-propene-1-ol + NAD+ <=> cis-3-Chloroallyl aldehyde + NADH + H+ (R05234, EC 1.1.1.1). Catalysed by acetaldehyde dehydrogenase / alcohol dehydrogenase: Xcel_2405.
  4-Chlorocatechol <=> 5-Chloro-2-hydroxymuconic semialdehyde. 4-Chlorocatechol + Oxygen <=> 5-Chloro-2-hydroxymuconic semialdehyde (R05406, EC 1.13.11.2). Catalysed by catechol 2,3-dioxygenase: Xcel_0337.
  L-Allothreonine <=> Glycine. L-Allothreonine <=> Glycine + Acetaldehyde (R06171, EC 4.1.2.48). Catalysed by threonine aldolase: Xcel_0112.
  (R)-Lipoate <=> Lipoyl-AMP. ATP + (R)-Lipoate <=> Diphosphate + Lipoyl-AMP (R07770, EC 6.3.1.20). Catalysed by lipoate---protein ligase: Xcel_2379.
  Linamarin <=> Acetone cyanohydrin. Linamarin + H2O <=> Acetone cyanohydrin + beta-D-Glucose (R10040, EC 3.2.1.21). Catalysed by beta-glucosidase: Xcel_0928, Xcel_1195; beta-glucosidase: Xcel_2440, Xcel_2614.
  Propan-2-ol <=> Acetone. Propan-2-ol + NAD+ <=> Acetone + NADH + H+ (R10703, EC 1.1.1.-). Catalysed by alcohol dehydrogenase: Xcel_0219, Xcel_1112.
  (S)-2-Aminobutanoate <=> 2-Oxobutanoate. (S)-2-Aminobutanoate + 2-Oxoglutarate <=> 2-Oxobutanoate + L-Glutamate (R10991, EC 2.6.1.42). Catalysed by branched-chain amino acid aminotransferase: Xcel_1875, Xcel_2382.
  (R)-Lipoate <=> Enzyme N6-(lipoyl)lysine. ATP + (R)-Lipoate + [Lipoyl-carrier protein]-L-lysine <=> Protein N6-(lipoyl)lysine + AMP + Diphosphate (R11143, EC 6.3.1.20). Catalysed by lipoate---protein ligase: Xcel_2379.
  (R)-Lipoate <=> Lipoylprotein. ATP + (R)-Lipoate + Glycine cleavage system H <=> Lipoylprotein + AMP + Diphosphate (R12433, EC 6.3.1.20). Catalysed by lipoate---protein ligase: Xcel_2379.
  Dihydrolipoate <=> Dihydrolipoyl-AMP. ATP + Dihydrolipoate <=> Dihydrolipoyl-AMP + Diphosphate (R12434). Catalysed by lipoate---protein ligase: Xcel_2379.
  Bilirubin <=> Biliverdin. Bilirubin + Oxidised coenzyme F420-(gamma-Glu)n <=> Biliverdin + Reduced coenzyme F420-(gamma-Glu)n (R12481, EC 1.3.98.-). Catalysed by F420H(2)-dependent biliverdin reductase: Xcel_1298.
  Daidzin <=> Daidzein. Daidzin + H2O <=> Daidzein + beta-D-Glucose (R13051, EC 3.2.1.21). Catalysed by beta-glucosidase: Xcel_0928, Xcel_1195; beta-glucosidase: Xcel_2440, Xcel_2614.
  Acyl-[acyl-carrier protein] + Malonyl-[acyl-carrier protein] <=> 3-Oxoacyl-[acyl-carrier protein] + CO2 + Acyl-carrier protein (R02768, EC 2.3.1.179). Catalysed by 3-oxoacyl-[acyl-carrier-protein] synthase II: Xcel_2138.

[Other genes on the map]
  Xcel_2454: ATP synthase F0, [K02108]
  Xcel_2452: ATP synthase F0, [K02109]
  Xcel_2453: ATP synthase F0, [K02110]
  Xcel_2450: ATP synthase F1, alpha subunit [K02111; EC 7.1.2.2, 7.2.2.1]
  Xcel_2448: ATP synthase F1, beta subunit [K02112; EC 7.1.2.2, 7.2.2.1]
  Xcel_2451: ATP synthase F1, delta subunit [K02113]
  Xcel_2447: H+transporting two-sector ATPase delta/epsilon subunit [K02114]
  Xcel_2449: ATP synthase F1, gamma subunit [K02115]
  Xcel_2015: cytochrome c oxidase, subunit I [K02274; EC 7.1.1.9]
  Xcel_2016: cytochrome c oxidase, subunit II [K02275; EC 7.1.1.9]
  Xcel_2008: cytochrome c oxidase subunit III [K02276; EC 7.1.1.9]
  Xcel_1049: glucosamine-6-phosphate isomerase [K02564; EC 3.5.99.6]
  Xcel_1278: Peptidoglycan glycosyltransferase [K03587; EC 3.4.16.4]
  Xcel_1135: FAD-dependent pyridine nucleotide-disulphide oxidoreductase [K03885; EC 1.6.5.9]
  Xcel_2676: FAD-dependent pyridine nucleotide-disulphide oxidoreductase [K03885; EC 1.6.5.9]
  Xcel_2009: cytochrome c class I [K03889; EC 7.1.1.8]
  Xcel_2010: Rieske (2Fe-2S) domain protein [K03890; EC 7.1.1.8]
  Xcel_2011: Cytochrome b/b6 domain protein [K03891; EC 7.1.1.8]
  Xcel_0020: Peptidoglycan glycosyltransferase [K05364]
  Xcel_2996: D-alanyl-D-alaninecarboxypeptidase/D-alanyl-D-al anine-endopeptidase [K07259; EC 3.4.16.4, 3.4.21.-]
  Xcel_1423: peptidase M15B and M15C DD-carboxypeptidase VanY/endolysin [K07260; EC 3.4.17.14]
  Xcel_1721: peptidase M15B and M15C DD-carboxypeptidase VanY/endolysin [K07260; EC 3.4.17.14]
  Xcel_0189: thiosulfate dehydrogenase (quinone) large subunit [K16937; EC 1.8.5.2]
  Xcel_0269: N-acylglucosamine 2-epimerase [K18479; EC 5.3.1.31]
  Xcel_2014: hypothetical protein [K27109; EC 7.1.1.9]

[Modules complete in this genome]
  Valine/isoleucine biosynthesis, pyruvate => valine / 2-oxobutanoate => isoleucine (M00019)
  Serine biosynthesis, glycerate-3P => serine (M00020)
  Cysteine biosynthesis, serine => cysteine (M00021)
  Histidine biosynthesis, PRPP => histidine (M00026)
  Ornithine biosynthesis, glutamate => ornithine (M00028)
  Methionine degradation (M00035)
  De novo purine biosynthesis, PRPP + glutamine => IMP (M00048)
  Adenine ribonucleotide biosynthesis, IMP => ADP,ATP (M00049)
  Guanine ribonucleotide biosynthesis, IMP => GDP,GTP (M00050)
  Pyrimidine ribonucleotide biosynthesis, UMP => UDP/UTP,CDP/CTP (M00052)
  Deoxyribonucleotide biosynthesis, ADP/GDP/CDP/UDP => dATP/dGTP/dCTP/dUTP (M00053)
  beta-Oxidation, acyl-CoA synthesis (M00086)
  Glucuronate degradation, glucuronate => pyruvate + glyceraldehyde-3P (M00061)
  NADH:quinone oxidoreductase, prokaryotes (M00144)
  Succinate dehydrogenase, prokaryotes (M00149)
  Citrate cycle, first carbon oxidation, oxaloacetate => 2-oxoglutarate (M00010)
  Citrate cycle, second carbon oxidation, 2-oxoglutarate => oxaloacetate (M00011)
  Glyoxylate cycle (M00012)
  Glycolysis, core module involving three-carbon compounds (M00002)
  Pentose phosphate pathway (Pentose phosphate cycle) (M00004)
  PRPP biosynthesis, ribose-5P => PRPP (M00005)
  Pentose phosphate pathway, oxidative phase, glucose-6P => ribulose-5P (M00006)
  Glycolysis (Embden-Meyerhof pathway), glucose => pyruvate (M00001)
  NAD biosynthesis, aspartate => quinolinate => NAD (M00115)
  Pentose phosphate pathway, non-oxidative phase, fructose-6P => ribose-5P (M00007)
  Citrate cycle (TCA cycle, Krebs cycle) (M00009)
  Proline biosynthesis, glutamate => proline (M00015)
  Lysine biosynthesis, succinyl-DAP pathway, aspartate => lysine (M00016)
  Methionine biosynthesis, aspartate => homoserine => methionine (M00017)
  Threonine biosynthesis, aspartate => homoserine => threonine (M00018)
  Coenzyme A biosynthesis, pantothenate => CoA (M00120)
  Cytochrome bc1 complex respiratory unit (M00151)
  Cytochrome c oxidase, prokaryotes (M00155)
  UDP-Glc biosynthesis, Glc => UDP-Glc (M00549)
  Glycine cleavage system (M00621)
  Dissimilatory nitrate reduction, nitrate => ammonia (M00530)
  Isoleucine biosynthesis, threonine => 2-oxobutanoate => isoleucine (M00570)
  F-type ATPase, prokaryotes and chloroplasts (M00157)
  Phosphate acetyltransferase-acetate kinase pathway, acetyl-CoA => acetate (M00579)
  Leucine biosynthesis, 2-oxoisovalerate => 2-oxoisocaproate (M00432)
  CAM (Crassulacean acid metabolism), dark (M00168)
  Pyruvate oxidation, pyruvate => acetyl-CoA (M00307)
  Arginine biosynthesis, ornithine => arginine (M00844)
  Siroheme biosynthesis, glutamyl-tRNA => siroheme (M00846)
  dTDP-L-Rha biosynthesis, Glc-1P => dTDP-L-Rha (M00793)
  Lipoic acid biosynthesis, plants and bacteria, octanoyl-ACP => dihydrolipoyl-E2/H (M00881)
  Pyrimidine deoxyribonucleotide biosynthesis, UDP => dTTP (M00938)
  Proline degradation, proline => glutamate (M00970)
  Heme biosynthesis, bacteria, glutamyl-tRNA => coproporphyrin III => heme (M00926)
  UDP-GlcNAc biosynthesis, prokaryotes, Fru-6P => UDP-GlcNAc (M00909)
  Pyridoxal phosphate biosynthesis, R5P + glyceraldehyde-3P + glutamine => pyridoxal-P (M00916)
  UDP-MurNAc biosynthesis, Fru-6P => UDP-MurNAc (M00995)
  Ornithine-ammonia cycle (M00978)
  UDP-Galf biosynthesis, UDP-Glc => UDP-Galf (M01004)
  Methylcitrate cycle (M00982)
  GDP-Man biosynthesis, Fru-6P => GDP-Man (M01000)

[Related pathways]
  Glycolysis / Gluconeogenesis; Citrate cycle (TCA cycle); Pentose phosphate pathway; Pentose and glucuronate interconversions; Fructose and mannose metabolism; Galactose metabolism; Ascorbate and aldarate metabolism; Fatty acid biosynthesis; Fatty acid degradation; Ubiquinone and other terpenoid-quinone biosynthesis; Oxidative phosphorylation; Arginine biosynthesis; Purine metabolism; Pyrimidine metabolism; Alanine, aspartate and glutamate metabolism; Glycine, serine and threonine metabolism; Monobactam biosynthesis; Cysteine and methionine metabolism; Valine, leucine and isoleucine degradation; Valine, leucine and isoleucine biosynthesis; Lysine biosynthesis; Lysine degradation; Penicillin and cephalosporin biosynthesis; Arginine and proline metabolism; Carbapenem biosynthesis; Histidine metabolism; Tyrosine metabolism; Phenylalanine metabolism; Chlorocyclohexane and chlorobenzene degradation; Benzoate degradation; Tryptophan metabolism; Phenylalanine, tyrosine and tryptophan biosynthesis; Novobiocin biosynthesis; beta-Alanine metabolism; Taurine and hypotaurine metabolism; Selenocompound metabolism; Cyanoamino acid metabolism; D-Amino acid metabolism; Glutathione metabolism; Starch and sucrose metabolism; Other glycan degradation; Other types of O-glycan biosynthesis; Mannose type O-glycan biosynthesis; Amino sugar and nucleotide sugar metabolism; Streptomycin biosynthesis; Polyketide sugar unit biosynthesis; Acarbose and validamycin biosynthesis; O-Antigen nucleotide sugar biosynthesis; O-Antigen repeat unit biosynthesis; Exopolysaccharide biosynthesis; Peptidoglycan biosynthesis; Teichoic acid biosynthesis; Glycerolipid metabolism; Inositol phosphate metabolism; Glycerophospholipid metabolism; alpha-Linolenic acid metabolism; Sphingolipid metabolism; Pyruvate metabolism; Xylene degradation; Chloroalkane and chloroalkene degradation; Naphthalene degradation; Aminobenzoate degradation; Glyoxylate and dicarboxylate metabolism; Propanoate metabolism; Styrene degradation; Butanoate metabolism; C5-Branched dibasic acid metabolism; One carbon pool by folate; Methane metabolism; Carbon fixation by Calvin cycle; Other carbon fixation pathways; Thiamine metabolism; Riboflavin metabolism; Vitamin B6 metabolism; Nicotinate and nicotinamide metabolism; Pantothenate and CoA biosynthesis; Biotin metabolism; Lipoic acid metabolism; Folate biosynthesis; Porphyrin metabolism; Terpenoid backbone biosynthesis; Pinene, camphor and geraniol degradation; Nitrogen metabolism; Sulfur metabolism; Degradation of flavonoids; Biosynthesis of various plant secondary metabolites; Biosynthesis of unsaturated fatty acids; Biosynthesis of enediyne antibiotics
